Vitamin A metabolism in Lactococcus garvieae I113
Subsystem of AGORA2 Lactococcus garvieae I113, a genome-scale metabolic model of Lactococcus garvieae I113, version 2.01. It holds 4 reactions and 6 genes.
Reactions are grouped by the subsystem they have in other AGORA2 strains.

1. Retinol Dehydrogenase (All-Trans), EC 1.1.1.1, 1.1.1.105
   Nicotinamide adenine dinucleotide + All-trans-Retinol <=> proton + Nicotinamide adenine dinucleotide - reduced + All-trans-Retinal  (cytoplasm)
   Genes: WP_026063767.1 or C267_RS0105950 or C267_RS0108745

2. Retinol Isomerase (11-Cis), EC 5.2.1.7
   All-trans-Retinol <=> 11-cis-retinol  (cytoplasm)
   Genes: WP_004258230.1

3. Long-Chain-Alcohol O-Fatty-Acyltransferase, EC 2.3.1.75, 2.3.1.76, 2.3.1.135
   Palmitoyl-CoA (n-C16:0CoA) + 11-cis-retinol <=> 11-Cis-Retinyl-Palmitate + Coenzyme A  (cytoplasm)
   Genes: WP_017369221.1 or C267_RS0104405

4. Acyl-CoA:retinol O-acyltransferase
   Acyl coenzyme A + All-trans-Retinol <=> Retinyl Ester + Coenzyme A + proton  (cytoplasm)
   Genes: C267_RS0104405 or WP_017369221.1